# Base excision repair - Candidatus Endomicrobiellum trichonymphae Rs-D17
KEGG pathway eti03410
Organism: Candidatus Endomicrobiellum trichonymphae Rs-D17 (Prokaryotes > Bacteria > Elusimicrobiota > Endomicrobiellum)
Projected from a reference pathway through KEGG orthologs, so not all of it need apply to this organism.
Only part of this genome's gene assignments is listed here.
Class: Genetic Information Processing > Replication and repair

Base excision repair (BER) is the predominant DNA damage repair pathway for the processing of small base lesions, derived from oxidation and alkylation damages. BER is normally defined as DNA repair initiated by lesion-specific DNA glycosylases and completed by either of the two sub-pathways: short-patch BER where only one nucleotide is replaced and long-patch BER where 2-13 nucleotides are replaced. Each sub-pathway of BER relies on the formation of protein complexes that assemble at the site of the DNA lesion and facilitate repair in a coordinated fashion. This process of complex formation appears to provide an increase in specificity and efficiency to the BER pathway, thereby facilitating the maintenance of genome integrity by preventing the accumulation of highly toxic repair intermediates.

Genes:
  xthA (RSTT_027): exodeoxyribonuclease III [K01142; EC 3.1.11.2]
  ligA (RSTT_438): DNA ligase [K01972; EC 6.5.1.2]
  nth (RSTT_629): endonuclease III [K10773; EC 3.2.2.-, 4.2.99.18]
  ung (RSTT_517): uracil-DNA glycosylase [K21929; EC 3.2.2.27]
